One subsystem of 871324.0 (lanl/friendlyNets), a genome-scale metabolic model of Bacteroides stercorirosoris: 8 reactions and 11 genes.
The model file names no subsystems; reactions are grouped by the subsystem or pathway that their identifiers have in BiGG, VMH, KEGG or MetaCyc, so a group may be only a fragment of its pathway.

1. (S)-methylmalonyl-CoA carboxy-lyase (propanoyl-CoA-forming), EC 4.1.1.41, 4.1.1.94, 7.2.4.3
   D-methylmalonyl-CoA + H+ → Propionyl-CoA + CO2  (cytosol)
   Genes: WP_025832493.1 or WP_025830536.1 or WP_025832495.1

2. propanoyl-CoA:formate C-propanoyltransferase, EC 2.3.1.-, 2.3.1.54
   2-Oxobutyrate + CoA ⇌ Formate + Propionyl-CoA  (cytosol)
   Genes: WP_117988059.1

3. glycerone-phosphate phosphate-lyase (methylglyoxal-forming), EC 4.2.3.3
   Glycerone-phosphate → 2-Oxopropanal + Phosphate  (cytosol)
   Genes: WP_073313225.1

4. aldose reductase (methylglyoxal), EC 1.1.1.-
   NADPH + H+ + 2-Oxopropanal ⇌ Acetol + NADP  (cytosol)
   Genes: WP_117987244.1 or WP_025835039.1

5. Propionyladenylate:CoA propionyltransferase, EC 6.2.1.1, 6.2.1.17
   Propionyladenylate + CoA → AMP + H+ + Propionyl-CoA  (cytosol)
   Genes: WP_117986494.1

6. Propane-1,2-diol:NAD+ oxidoreductase, EC 1.1.1.77
   1,2-Propanediol + NAD ⇌ NADH + H+ + L-Lactaldehyde  (cytosol)
   Genes: WP_117986892.1

7. Propane-1,3-diol:NAD+ 1-oxidoreductase, EC 1.1.1.1, 1.1.1.202
   Propanal + NADH + H+ ⇌ Optal + NAD  (cytosol)
   Genes: WP_117986960.1 or WP_117987235.1

8. 2-oxobutanoate:ferredoxin 2-oxidoreductase (CoA-propanoylating), EC 1.2.7.1, 1.2.7.2
   CoA + 2-Oxobutyrate + 2 Oxidizedferredoxin → CO2 + H+ + Propionyl-CoA + 2 Reducedferredoxin  (cytosol)

Genes: WP_025832493.1, WP_025830536.1, WP_025832495.1, WP_117988059.1, WP_073313225.1, WP_117986494.1, WP_117986892.1, WP_117987244.1, WP_025835039.1, WP_117986960.1, WP_117987235.1

Subsystem: Propanoate metabolism